# Fatty acid biosynthesis - Acinetobacter sp. DUT-2
KEGG pathway acw00061
Organism: Acinetobacter sp. DUT-2 (Prokaryotes > Bacteria > other Gammaproteobacteria > Acinetobacter)
Derived from the reference map by orthology, which does not show that the pathway is active here.
Only part of this genome's gene assignments is listed here.
Class: Metabolism > Lipid metabolism

Fatty acid biosynthesis, elongation (module M00083, complete in this genome)
1) Acetyl-[acyl-carrier protein] + Malonyl-[acyl-carrier protein] => Acetoacetyl-[acp]. Acetyl-[acyl-carrier protein] + Malonyl-[acyl-carrier protein] <=> Acetoacetyl-[acp] + CO2 + Acyl-carrier protein (R04355, EC 2.3.1.41). Catalysed by 3-oxoacyl-[acyl-carrier-protein] synthase I: A0J50_13200.
2) Acetoacetyl-[acp] <=> (3R)-3-Hydroxybutanoyl-[acyl-carrier protein]. (3R)-3-Hydroxybutanoyl-[acyl-carrier protein] + NADP+ <=> Acetoacetyl-[acp] + NADPH + H+ (R04533, EC 1.1.1.100). Catalysed by 3-oxoacyl-[acyl-carrier protein] reductase: fabG (A0J50_06900), A0J50_07910, A0J50_10435, A0J50_13415.
3) (3R)-3-Hydroxybutanoyl-[acyl-carrier protein] <=> But-2-enoyl-[acyl-carrier protein]. (3R)-3-Hydroxybutanoyl-[acyl-carrier protein] <=> But-2-enoyl-[acyl-carrier protein] + H2O (R04428, EC 4.2.1.59). Catalysed by 3-hydroxyacyl-[acyl-carrier-protein] dehydratase: A0J50_07335.
4) But-2-enoyl-[acyl-carrier protein] <=> Butyryl-[acp]. Butyryl-[acp] + NAD+ <=> But-2-enoyl-[acyl-carrier protein] + NADH + H+ (R04429, EC 1.3.1.9). Catalysed by enoyl-[acyl-carrier protein] reductase I: A0J50_14910. Alternatively: Butyryl-[acp] + NADP+ <=> But-2-enoyl-[acyl-carrier protein] + NADPH + H+ (R04430, EC 1.3.1.10). Catalysed by enoyl-[acyl-carrier protein] reductase I: A0J50_14910.
5) Butyryl-[acp] + Malonyl-[acyl-carrier protein] => 3-Oxohexanoyl-[acp]. Butyryl-[acp] + Malonyl-[acyl-carrier protein] <=> 3-Oxohexanoyl-[acp] + CO2 + Acyl-carrier protein (R04952, EC 2.3.1.41). Catalysed by 3-oxoacyl-[acyl-carrier-protein] synthase I: A0J50_13200.
6) 3-Oxohexanoyl-[acp] <=> (3R)-3-Hydroxyhexanoyl-[acyl-carrier protein]. (3R)-3-Hydroxyhexanoyl-[acyl-carrier protein] + NADP+ <=> 3-Oxohexanoyl-[acp] + NADPH + H+ (R04953, EC 1.1.1.100). Catalysed by 3-oxoacyl-[acyl-carrier protein] reductase: fabG, A0J50_07910, A0J50_10435, A0J50_13415.
7) (3R)-3-Hydroxyhexanoyl-[acyl-carrier protein] <=> trans-Hex-2-enoyl-[acp]. (3R)-3-Hydroxyhexanoyl-[acyl-carrier protein] <=> trans-Hex-2-enoyl-[acp] + H2O (R04954, EC 4.2.1.59). Catalysed by 3-hydroxyacyl-[acyl-carrier-protein] dehydratase: A0J50_07335.
8) trans-Hex-2-enoyl-[acp] <=> Hexanoyl-[acp]. Hexanoyl-[acp] + NAD+ <=> trans-Hex-2-enoyl-[acp] + NADH + H+ (R04955, EC 1.3.1.9). Catalysed by enoyl-[acyl-carrier protein] reductase I: A0J50_14910. Alternatively: Hexanoyl-[acp] + NADP+ <=> trans-Hex-2-enoyl-[acp] + NADPH + H+ (R04956, EC 1.3.1.10). Catalysed by enoyl-[acyl-carrier protein] reductase I: A0J50_14910.
9) Hexanoyl-[acp] + Malonyl-[acyl-carrier protein] => 3-Oxooctanoyl-[acp]. Hexanoyl-[acp] + Malonyl-[acyl-carrier protein] <=> 3-Oxooctanoyl-[acp] + CO2 + Acyl-carrier protein (R04957, EC 2.3.1.41). Catalysed by 3-oxoacyl-[acyl-carrier-protein] synthase I: A0J50_13200.
10) 3-Oxooctanoyl-[acp] <=> (3R)-3-Hydroxyoctanoyl-[acyl-carrier protein]. (3R)-3-Hydroxyoctanoyl-[acyl-carrier protein] + NADP+ <=> 3-Oxooctanoyl-[acp] + NADPH + H+ (R04536, EC 1.1.1.100). Catalysed by 3-oxoacyl-[acyl-carrier protein] reductase: fabG, A0J50_07910, A0J50_10435, A0J50_13415.
11) (3R)-3-Hydroxyoctanoyl-[acyl-carrier protein] <=> trans-Oct-2-enoyl-[acp]. (3R)-3-Hydroxyoctanoyl-[acyl-carrier protein] <=> trans-Oct-2-enoyl-[acp] + H2O (R04537, EC 4.2.1.59). Catalysed by 3-hydroxyacyl-[acyl-carrier-protein] dehydratase: A0J50_07335.
12) trans-Oct-2-enoyl-[acp] <=> Octanoyl-[acp]. Octanoyl-[acp] + NAD+ <=> trans-Oct-2-enoyl-[acp] + NADH + H+ (R04958, EC 1.3.1.9). Catalysed by enoyl-[acyl-carrier protein] reductase I: A0J50_14910. Alternatively: Octanoyl-[acp] + NADP+ <=> trans-Oct-2-enoyl-[acp] + NADPH + H+ (R04959, EC 1.3.1.10). Catalysed by enoyl-[acyl-carrier protein] reductase I: A0J50_14910.
13) Octanoyl-[acp] + Malonyl-[acyl-carrier protein] => 3-Oxodecanoyl-[acp]. Octanoyl-[acp] + Malonyl-[acyl-carrier protein] <=> 3-Oxodecanoyl-[acp] + CO2 + Acyl-carrier protein (R04960, EC 2.3.1.41). Catalysed by 3-oxoacyl-[acyl-carrier-protein] synthase I: A0J50_13200.
14) 3-Oxodecanoyl-[acp] <=> (3R)-3-Hydroxydecanoyl-[acyl-carrier protein]. (3R)-3-Hydroxydecanoyl-[acyl-carrier protein] + NADP+ <=> 3-Oxodecanoyl-[acp] + NADPH (R04534, EC 1.1.1.100). Catalysed by 3-oxoacyl-[acyl-carrier protein] reductase: fabG, A0J50_07910, A0J50_10435, A0J50_13415.
15) (3R)-3-Hydroxydecanoyl-[acyl-carrier protein] <=> trans-Dec-2-enoyl-[acp]. (3R)-3-Hydroxydecanoyl-[acyl-carrier protein] <=> trans-Dec-2-enoyl-[acp] + H2O (R04535, EC 4.2.1.59). Catalysed by 3-hydroxyacyl-[acyl-carrier-protein] dehydratase: A0J50_07335.
16) trans-Dec-2-enoyl-[acp] <=> Decanoyl-[acp]. Decanoyl-[acp] + NAD+ <=> trans-Dec-2-enoyl-[acp] + NADH + H+ (R04961, EC 1.3.1.9). Catalysed by enoyl-[acyl-carrier protein] reductase I: A0J50_14910. Alternatively: Decanoyl-[acp] + NADP+ <=> trans-Dec-2-enoyl-[acp] + NADPH + H+ (R04962, EC 1.3.1.10). Catalysed by enoyl-[acyl-carrier protein] reductase I: A0J50_14910.
17) Decanoyl-[acp] + Malonyl-[acyl-carrier protein] => 3-Oxododecanoyl-[acp]. Decanoyl-[acp] + Malonyl-[acyl-carrier protein] <=> 3-Oxododecanoyl-[acp] + CO2 + Acyl-carrier protein (R04963, EC 2.3.1.41). Catalysed by 3-oxoacyl-[acyl-carrier-protein] synthase I: A0J50_13200.
18) 3-Oxododecanoyl-[acp] <=> (3R)-3-Hydroxydodecanoyl-[acyl-carrier protein]. (3R)-3-Hydroxydodecanoyl-[acyl-carrier protein] + NADP+ <=> 3-Oxododecanoyl-[acp] + NADPH + H+ (R04964, EC 1.1.1.100). Catalysed by 3-oxoacyl-[acyl-carrier protein] reductase: fabG, A0J50_07910, A0J50_10435, A0J50_13415.
19) (3R)-3-Hydroxydodecanoyl-[acyl-carrier protein] <=> trans-Dodec-2-enoyl-[acp]. (3R)-3-Hydroxydodecanoyl-[acyl-carrier protein] <=> trans-Dodec-2-enoyl-[acp] + H2O (R04965, EC 4.2.1.59). Catalysed by 3-hydroxyacyl-[acyl-carrier-protein] dehydratase: A0J50_07335.
20) trans-Dodec-2-enoyl-[acp] <=> Dodecanoyl-[acyl-carrier protein]. Dodecanoyl-[acyl-carrier protein] + NAD+ <=> trans-Dodec-2-enoyl-[acp] + NADH + H+ (R04724, EC 1.3.1.9). Catalysed by enoyl-[acyl-carrier protein] reductase I: A0J50_14910. Alternatively: Dodecanoyl-[acyl-carrier protein] + NADP+ <=> trans-Dodec-2-enoyl-[acp] + NADPH + H+ (R04725, EC 1.3.1.10). Catalysed by enoyl-[acyl-carrier protein] reductase I: A0J50_14910.
21) Dodecanoyl-[acyl-carrier protein] + Malonyl-[acyl-carrier protein] => 3-Oxotetradecanoyl-[acp]. Dodecanoyl-[acyl-carrier protein] + Malonyl-[acyl-carrier protein] <=> 3-Oxotetradecanoyl-[acp] + CO2 + Acyl-carrier protein (R04726, EC 2.3.1.41). Catalysed by 3-oxoacyl-[acyl-carrier-protein] synthase I: A0J50_13200.
22) 3-Oxotetradecanoyl-[acp] <=> (3R)-3-Hydroxytetradecanoyl-[acyl-carrier protein]. (3R)-3-Hydroxytetradecanoyl-[acyl-carrier protein] + NADP+ <=> 3-Oxotetradecanoyl-[acp] + NADPH + H+ (R04566, EC 1.1.1.100). Catalysed by 3-oxoacyl-[acyl-carrier protein] reductase: fabG, A0J50_07910, A0J50_10435, A0J50_13415.
23) (3R)-3-Hydroxytetradecanoyl-[acyl-carrier protein] <=> trans-Tetradec-2-enoyl-[acp]. (3R)-3-Hydroxytetradecanoyl-[acyl-carrier protein] <=> trans-Tetradec-2-enoyl-[acp] + H2O (R04568, EC 4.2.1.59). Catalysed by 3-hydroxyacyl-[acyl-carrier-protein] dehydratase: A0J50_07335.
24) trans-Tetradec-2-enoyl-[acp] <=> Tetradecanoyl-[acp]. Tetradecanoyl-[acp] + NAD+ <=> trans-Tetradec-2-enoyl-[acp] + NADH + H+ (R04966, EC 1.3.1.9). Catalysed by enoyl-[acyl-carrier protein] reductase I: A0J50_14910. Alternatively: Tetradecanoyl-[acp] + NADP+ <=> trans-Tetradec-2-enoyl-[acp] + NADPH + H+ (R04967, EC 1.3.1.10). Catalysed by enoyl-[acyl-carrier protein] reductase I: A0J50_14910.
25) Tetradecanoyl-[acp] + Malonyl-[acyl-carrier protein] => 3-Oxohexadecanoyl-[acp]. Tetradecanoyl-[acp] + Malonyl-[acyl-carrier protein] <=> 3-Oxohexadecanoyl-[acp] + CO2 + Acyl-carrier protein (R04968, EC 2.3.1.41). Catalysed by 3-oxoacyl-[acyl-carrier-protein] synthase I: A0J50_13200.
26) 3-Oxohexadecanoyl-[acp] <=> (3R)-3-Hydroxypalmitoyl-[acyl-carrier protein]. (3R)-3-Hydroxypalmitoyl-[acyl-carrier protein] + NADP+ <=> 3-Oxohexadecanoyl-[acp] + NADPH + H+ (R04543, EC 1.1.1.100). Catalysed by 3-oxoacyl-[acyl-carrier protein] reductase: fabG, A0J50_07910, A0J50_10435, A0J50_13415.
27) (3R)-3-Hydroxypalmitoyl-[acyl-carrier protein] <=> trans-Hexadec-2-enoyl-[acp]. (3R)-3-Hydroxypalmitoyl-[acyl-carrier protein] <=> trans-Hexadec-2-enoyl-[acp] + H2O (R04544, EC 4.2.1.59). Catalysed by 3-hydroxyacyl-[acyl-carrier-protein] dehydratase: A0J50_07335.
28) trans-Hexadec-2-enoyl-[acp] <=> Hexadecanoyl-[acp]. Hexadecanoyl-[acp] + NAD+ <=> trans-Hexadec-2-enoyl-[acp] + NADH + H+ (R04969, EC 1.3.1.9). Catalysed by enoyl-[acyl-carrier protein] reductase I: A0J50_14910. Alternatively: Hexadecanoyl-[acp] + NADP+ <=> trans-Hexadec-2-enoyl-[acp] + NADPH + H+ (R04970, EC 1.3.1.10). Catalysed by enoyl-[acyl-carrier protein] reductase I: A0J50_14910.

Fatty acid biosynthesis, initiation (module M00082, partly present)
1) Acetyl-CoA <=> Malonyl-CoA. ATP + Acetyl-CoA + HCO3- <=> ADP + Orthophosphate + Malonyl-CoA (R00742, EC 6.4.1.2). Catalysed by acetyl-CoA carboxylase, biotin carboxylase subunit: A0J50_07055; acetyl-CoA carboxylase carboxyl transferase subunit alpha: A0J50_14235; acetyl-CoA carboxylase carboxyl transferase subunit beta: A0J50_02885; acetyl-CoA carboxylase biotin carboxyl carrier protein: A0J50_07060; acetyl-CoA/propionyl-CoA/long-chain acyl-CoA carboxylase, biotin carboxylase, biotin carboxyl carrier protein: A0J50_11045.
2) Malonyl-CoA => Malonyl-[acyl-carrier protein]. Malonyl-CoA + Acyl-carrier protein <=> CoA + Malonyl-[acyl-carrier protein] (R01626, EC 2.3.1.39). Catalysed by [acyl-carrier-protein] S-malonyltransferase: A0J50_13420.
3) From the substrate of step 1: Acetyl-CoA => Acetyl-[acyl-carrier protein]. Reaction R01624.
4) Acetyl-[acyl-carrier protein] + Malonyl-[acyl-carrier protein] => Acetoacetyl-[acp]. Reaction R04355 (A0J50_13200), as in step 1 of module M00083.

Further reactions
- Hexadecanoic acid => Palmitoyl-CoA. ATP + Hexadecanoic acid + CoA <=> AMP + Palmitoyl-CoA + Diphosphate (R01280, EC 6.2.1.3). Catalysed by long-chain-fatty-acid---CoA ligase: A0J50_08160, A0J50_16680.
- Acyl-[acyl-carrier protein] + Malonyl-[acyl-carrier protein] => 3-Oxoacyl-[acyl-carrier protein]. Acyl-[acyl-carrier protein] + Malonyl-[acyl-carrier protein] <=> 3-Oxoacyl-[acyl-carrier protein] + CO2 + Acyl-carrier protein (R02768, EC 2.3.1.41). Catalysed by 3-oxoacyl-[acyl-carrier-protein] synthase I: A0J50_13200.
- 3-Oxoacyl-[acyl-carrier protein] <=> (3R)-3-Hydroxyacyl-[acyl-carrier protein]. (3R)-3-Hydroxyacyl-[acyl-carrier protein] + NADP+ <=> 3-Oxoacyl-[acyl-carrier protein] + NADPH + H+ (R02767, EC 1.1.1.100). Catalysed by 3-oxoacyl-[acyl-carrier protein] reductase: fabG, A0J50_07910, A0J50_10435, A0J50_13415.
- (3R)-3-Hydroxyacyl-[acyl-carrier protein] <=> trans-2,3-Dehydroacyl-[acyl-carrier protein]. (3R)-3-Hydroxyacyl-[acyl-carrier protein] <=> trans-2,3-Dehydroacyl-[acyl-carrier protein] + H2O (R10208, EC 4.2.1.59). Catalysed by 3-hydroxyacyl-[acyl-carrier-protein] dehydratase: A0J50_07335.
- trans-2,3-Dehydroacyl-[acyl-carrier protein] <=> Acyl-[acyl-carrier protein]. Acyl-[acyl-carrier protein] + NAD+ <=> trans-2,3-Dehydroacyl-[acyl-carrier protein] + NADH + H+ (R01403, EC 1.3.1.9). Catalysed by enoyl-[acyl-carrier protein] reductase I: A0J50_14910.
- trans-2,3-Dehydroacyl-[acyl-carrier protein] <=> Acyl-[acyl-carrier protein]. Acyl-[acyl-carrier protein] + NADP+ <=> trans-2,3-Dehydroacyl-[acyl-carrier protein] + NADPH + H+ (R01404, EC 1.3.1.10). Catalysed by enoyl-[acyl-carrier protein] reductase I: A0J50_14910.
- Hexadecanoyl-[acp] + Malonyl-[acyl-carrier protein] => 3-Oxostearoyl-[acp]. Hexadecanoyl-[acp] + Malonyl-[acyl-carrier protein] <=> 3-Oxostearoyl-[acp] + Acyl-carrier protein + CO2 (R07762, EC 2.3.1.41). Catalysed by 3-oxoacyl-[acyl-carrier-protein] synthase I: A0J50_13200.
- 3-Oxostearoyl-[acp] <=> (3R)-3-Hydroxyoctadecanoyl-[acyl-carrier protein]. 3-Oxostearoyl-[acp] + NADPH + H+ <=> (3R)-3-Hydroxyoctadecanoyl-[acyl-carrier protein] + NADP+ (R07763, EC 1.1.1.100). Catalysed by 3-oxoacyl-[acyl-carrier protein] reductase: fabG, A0J50_07910, A0J50_10435, A0J50_13415.
- (3R)-3-Hydroxyoctadecanoyl-[acyl-carrier protein] <=> (2E)-Octadecenoyl-[acp]. (3R)-3-Hydroxyoctadecanoyl-[acyl-carrier protein] <=> (2E)-Octadecenoyl-[acp] + H2O (R07764, EC 2.3.1.-, 4.2.1.-). Catalysed by 3-hydroxyacyl-[acyl-carrier-protein] dehydratase: A0J50_07335.
- (2E)-Octadecenoyl-[acp] <=> Octadecanoyl-[acyl-carrier protein]. (2E)-Octadecenoyl-[acp] + NADH + H+ <=> Octadecanoyl-[acyl-carrier protein] + NAD+ (R07765, EC 1.3.1.9). Catalysed by enoyl-[acyl-carrier protein] reductase I: A0J50_14910.
- Long-chain fatty acid => Long-chain acyl-CoA. ATP + Long-chain fatty acid + CoA <=> AMP + Diphosphate + Long-chain acyl-CoA (R00390, EC 6.2.1.3). Catalysed by long-chain-fatty-acid---CoA ligase: A0J50_08160, A0J50_16680.

Modules complete in this genome
- beta-Oxidation, acyl-CoA synthesis (M00086)
- Fatty acid biosynthesis, elongation (M00083)
